Pathway: Biosynthesis of secondary metabolites - Serratia nematodiphila (part 2 of 3)
KEGG pathway snem01110
Organism: Serratia nematodiphila (Prokaryotes > Bacteria > Enterobacteria > Serratia)
Projected from a reference pathway through KEGG orthologs, so not all of it need apply to this organism.

Heme biosynthesis, plants and bacteria, glutamate => heme (module M00121, partly present)
2) L-Glutamyl-tRNA(Glu) <=> (S)-4-Amino-5-oxopentanoate. L-Glutamyl-tRNA(Glu) + NADPH + H+ <=> (S)-4-Amino-5-oxopentanoate + tRNA(Glu) + NADP+ (R04109, EC 1.2.1.70). Catalysed by glutamyl-tRNA reductase: hemA (NLX84_10135).
3) (S)-4-Amino-5-oxopentanoate <=> 5-Aminolevulinate. Reaction R02272. No gene is listed for this step.
4) 5-Aminolevulinate <=> Porphobilinogen. 2 5-Aminolevulinate <=> Porphobilinogen + 2 H2O (R00036, EC 4.2.1.24). Catalysed by porphobilinogen synthase: hemB (NLX84_01000).
5) Porphobilinogen <=> Hydroxymethylbilane. 4 Porphobilinogen + H2O <=> Hydroxymethylbilane + 4 Ammonia (R00084, EC 2.5.1.61). Catalysed by hydroxymethylbilane synthase: hemC (NLX84_00650).
6) Hydroxymethylbilane <=> Uroporphyrinogen III. Hydroxymethylbilane <=> Uroporphyrinogen III + H2O (R03165, EC 4.2.1.75). Catalysed by uroporphyrinogen-III synthase: hemD (NLX84_00645).
7) Uroporphyrinogen III <=> Coproporphyrinogen III. Uroporphyrinogen III <=> Coproporphyrinogen III + 4 CO2 (R03197, EC 4.1.1.37). Catalysed by uroporphyrinogen decarboxylase: hemE (NLX84_01230).
8) Coproporphyrinogen III <=> Protoporphyrinogen IX. Coproporphyrinogen III + 2 S-Adenosyl-L-methionine <=> Protoporphyrinogen IX + 2 CO2 + 2 L-Methionine + 2 5'-Deoxyadenosine (R06895, EC 1.3.98.3). Catalysed by oxygen-independent coproporphyrinogen III oxidase: NLX84_12195, hemN (NLX84_24685).
9) Protoporphyrinogen IX <=> Protoporphyrin. Protoporphyrinogen IX + 3 Quinone <=> Protoporphyrin + 3 Hydroquinone (R09489, EC 1.3.5.3). Catalysed by menaquinone-dependent protoporphyrinogen oxidase: hemG (NLX84_01055).
10) Protoporphyrin <=> Heme. Protoporphyrin + Fe2+ <=> Heme + 2 H+ (R00310, EC 4.98.1.1). Catalysed by protoporphyrin/coproporphyrin ferrochelatase: hemH (NLX84_05355).

Lysine biosynthesis, DAP aminotransferase pathway, aspartate => lysine (module M00527, partly present)
1) L-Aspartate <=> 4-Phospho-L-aspartate. Reaction R00480 (lysC, thrA, NLX84_24250), as in step 1 of module M00018.
2) 4-Phospho-L-aspartate <=> L-Aspartate 4-semialdehyde. Reaction R02291 (asd), as in step 2 of module M00018.
3) L-Aspartate 4-semialdehyde <=> (2S,4S)-4-Hydroxy-2,3,4,5-tetrahydrodipicolinate. L-Aspartate 4-semialdehyde + Pyruvate <=> (2S,4S)-4-Hydroxy-2,3,4,5-tetrahydrodipicolinate + H2O (R10147, EC 4.3.3.7). Catalysed by 4-hydroxy-tetrahydrodipicolinate synthase: dapA (NLX84_11350), dapA (NLX84_18195).
4) (2S,4S)-4-Hydroxy-2,3,4,5-tetrahydrodipicolinate <=> 2,3,4,5-Tetrahydrodipicolinate. 2,3,4,5-Tetrahydrodipicolinate + NAD+ + H2O <=> (2S,4S)-4-Hydroxy-2,3,4,5-tetrahydrodipicolinate + NADH + H+ (R04198, EC 1.17.1.8). Catalysed by 4-hydroxy-tetrahydrodipicolinate reductase: dapB (NLX84_03230). Alternatively: 2,3,4,5-Tetrahydrodipicolinate + NADP+ + H2O <=> (2S,4S)-4-Hydroxy-2,3,4,5-tetrahydrodipicolinate + NADPH + H+ (R04199, EC 1.17.1.8). Catalysed by 4-hydroxy-tetrahydrodipicolinate reductase: dapB.
5) 2,3,4,5-Tetrahydrodipicolinate <=> LL-2,6-Diaminoheptanedioate. Reaction R07613. No gene is listed for this step.
6) LL-2,6-Diaminoheptanedioate <=> meso-2,6-Diaminoheptanedioate (R02735, EC 5.1.1.7). Catalysed by diaminopimelate epimerase: dapF (NLX84_00670), dapF (NLX84_06880).
7) meso-2,6-Diaminoheptanedioate <=> L-Lysine. meso-2,6-Diaminoheptanedioate <=> L-Lysine + CO2 (R00451, EC 4.1.1.20). Catalysed by diaminopimelate decarboxylase: lysA (NLX84_19930).

Siroheme biosynthesis, glutamyl-tRNA => siroheme (module M00846, partly present)
1) L-Glutamyl-tRNA(Glu) <=> (S)-4-Amino-5-oxopentanoate. Reaction R04109 (hemA), as in step 2 of module M00121.
2) (S)-4-Amino-5-oxopentanoate <=> 5-Aminolevulinate. Reaction R02272. No gene is listed for this step.
3) 5-Aminolevulinate <=> Porphobilinogen. Reaction R00036 (hemB), as in step 4 of module M00121.
4) Porphobilinogen <=> Hydroxymethylbilane. Reaction R00084 (hemC), as in step 5 of module M00121.
5) Hydroxymethylbilane <=> Uroporphyrinogen III. Reaction R03165 (hemD), as in step 6 of module M00121.
6) Uroporphyrinogen III <=> Precorrin 2. 2 S-Adenosyl-L-methionine + Uroporphyrinogen III <=> 2 S-Adenosyl-L-homocysteine + Precorrin 2 (R03194, EC 2.1.1.107). Catalysed by uroporphyrin-III C-methyltransferase / precorrin-2 dehydrogenase / sirohydrochlorin ferrochelatase: cysG (NLX84_03725); uroporphyrin-III C-methyltransferase: hemX (NLX84_00640).
7) Precorrin 2 <=> Sirohydrochlorin. Precorrin 2 + NAD+ <=> Sirohydrochlorin + NADH + H+ (R03947, EC 1.3.1.76). Catalysed by uroporphyrin-III C-methyltransferase / precorrin-2 dehydrogenase / sirohydrochlorin ferrochelatase: cysG.
8) Sirohydrochlorin <=> Siroheme. Siroheme + 2 H+ <=> Fe2+ + Sirohydrochlorin (R02864, EC 4.99.1.4). Catalysed by uroporphyrin-III C-methyltransferase / precorrin-2 dehydrogenase / sirohydrochlorin ferrochelatase: cysG.

Tryptophan biosynthesis, chorismate => tryptophan (module M00023, partly present)
1) Chorismate <=> Anthranilate. Chorismate + Ammonia <=> Anthranilate + Pyruvate + H2O (R00985, EC 4.1.3.27). Catalysed by anthranilate synthase component I: NLX84_13490. Alternatively: Chorismate + L-Glutamine <=> Anthranilate + Pyruvate + L-Glutamate (R00986, EC 4.1.3.27). Catalysed by anthranilate synthase component I: NLX84_13490.
2) Anthranilate <=> N-(5-Phospho-D-ribosyl)anthranilate. N-(5-Phospho-D-ribosyl)anthranilate + Diphosphate <=> Anthranilate + 5-Phospho-alpha-D-ribose 1-diphosphate (R01073, EC 2.4.2.18). Catalysed by anthranilate phosphoribosyltransferase: trpD (NLX84_10020).
3) N-(5-Phospho-D-ribosyl)anthranilate <=> 1-(2-Carboxyphenylamino)-1-deoxy-D-ribulose 5-phosphate (R03509, EC 5.3.1.24). Catalysed by indole-3-glycerol phosphate synthase / phosphoribosylanthranilate isomerase: trpCF (NLX84_13500).
4) 1-(2-Carboxyphenylamino)-1-deoxy-D-ribulose 5-phosphate <=> Indoleglycerol phosphate. 1-(2-Carboxyphenylamino)-1-deoxy-D-ribulose 5-phosphate <=> Indoleglycerol phosphate + CO2 + H2O (R03508, EC 4.1.1.48). Catalysed by indole-3-glycerol phosphate synthase / phosphoribosylanthranilate isomerase: trpCF.
5) Indoleglycerol phosphate <=> L-Tryptophan. L-Serine + Indoleglycerol phosphate <=> L-Tryptophan + D-Glyceraldehyde 3-phosphate + H2O (R02722, EC 4.2.1.20). Catalysed by tryptophan synthase alpha chain: trpA (NLX84_13510); tryptophan synthase beta chain: trpB (NLX84_13505).

Ornithine-ammonia cycle (module M00978, partly present)
1) Ammonia <=> L-Glutamine. ATP + L-Glutamate + Ammonia <=> ADP + Orthophosphate + L-Glutamine (R00253, EC 6.3.1.2). Catalysed by glutamine synthetase: glnA (NLX84_24665).
2) L-Glutamine <=> Carbamoyl phosphate. 2 ATP + L-Glutamine + HCO3- + H2O <=> 2 ADP + Orthophosphate + L-Glutamate + Carbamoyl phosphate (R00575, EC 6.3.5.5). Catalysed by carbamoyl-phosphate synthase large subunit: carB (NLX84_03240); carbamoyl-phosphate synthase small subunit: carA (NLX84_03235).
3) Carbamoyl phosphate <=> L-Citrulline. Carbamoyl phosphate + L-Ornithine <=> Orthophosphate + L-Citrulline (R01398, EC 2.1.3.3). Catalysed by ornithine carbamoyltransferase: argF (NLX84_02235).
4) L-Citrulline <=> N-(L-Arginino)succinate. ATP + L-Citrulline + L-Aspartate <=> AMP + Diphosphate + N-(L-Arginino)succinate (R01954, EC 6.3.4.5). Catalysed by argininosuccinate synthase: NLX84_24220.
5) N-(L-Arginino)succinate <=> L-Arginine. N-(L-Arginino)succinate <=> Fumarate + L-Arginine (R01086, EC 4.3.2.1). Catalysed by argininosuccinate lyase: argH (NLX84_24215).
6) L-Arginine <=> CO2 + Ammonia. Reaction R13308. No gene is listed for this step.

Trehalose biosynthesis, D-glucose-1P => trehalose (module M00565, partly present)
1) D-Glucose 1-phosphate <=> ADP-glucose. ATP + D-Glucose 1-phosphate <=> Diphosphate + ADP-glucose (R00948, EC 2.7.7.27). Catalysed by glucose-1-phosphate adenylyltransferase: glgC (NLX84_23580).
2) ADP-glucose <=> Amylose. ADP-glucose + Amylose <=> ADP + Amylose (R02421, EC 2.4.1.21). Catalysed by starch synthase: glgA (NLX84_23575).
3) Amylose <=> Starch (R02110, EC 2.4.1.18). Catalysed by 1,4-alpha-glucan branching enzyme: glgB (NLX84_23590).
4) Starch <=> Maltodextrin. Reaction R11261. No gene is listed for this step.
5) Maltodextrin <=> 1-alpha-D-[(1->4)-alpha-D-Glucosyl](n-1)-alpha-D-glucopyranoside. Reaction R01824. No gene is listed for this step.
6) 1-alpha-D-[(1->4)-alpha-D-Glucosyl](n-1)-alpha-D-glucopyranoside <=> alpha,alpha-Trehalose. Reaction R11256. No gene is listed for this step.

dTDP-L-Rha biosynthesis, Glc-1P => dTDP-L-Rha (module M00793, partly present)
1) D-Glucose 1-phosphate <=> dTDP-glucose. dTTP + D-Glucose 1-phosphate <=> Diphosphate + dTDP-glucose (R02328, EC 2.7.7.24). Catalysed by glucose-1-phosphate thymidylyltransferase: rfbA (NLX84_00575), rfbA (NLX84_02465).
2) dTDP-glucose <=> dTDP-4-oxo-6-deoxy-D-glucose. dTDP-glucose <=> dTDP-4-oxo-6-deoxy-D-glucose + H2O (R06513, EC 4.2.1.46). Catalysed by dTDP-glucose 4,6-dehydratase: rffG (NLX84_00570), rffG (NLX84_02460).
3) dTDP-4-oxo-6-deoxy-D-glucose <=> dTDP-4-dehydro-beta-L-rhamnose. Reaction R06514. No gene is listed for this step.
4) dTDP-4-dehydro-beta-L-rhamnose <=> dTDP-L-rhamnose. Reaction R02777. No gene is listed for this step.

Further reactions
  3-Oxo-OPC8-CoA <=> OPC6-CoA. OPC6-CoA + Acetyl-CoA <=> CoA + 3-Oxo-OPC8-CoA (R07891, EC 2.3.1.16). Catalysed by acetyl-CoA acyltransferase: fadA (NLX84_01025), fadI (NLX84_17480).
  3-Oxo-OPC6-CoA <=> OPC4-CoA. OPC4-CoA + Acetyl-CoA <=> CoA + 3-Oxo-OPC6-CoA (R07895, EC 2.3.1.16). Catalysed by acetyl-CoA acyltransferase: fadA, fadI.
  3-Oxo-OPC4-CoA <=> (+)-7-Isojasmonic acid CoA. (+)-7-Isojasmonic acid CoA + Acetyl-CoA <=> CoA + 3-Oxo-OPC4-CoA (R07899, EC 2.3.1.16). Catalysed by acetyl-CoA acyltransferase: fadA, fadI.
  Acetyl-CoA <=> Acetoacetyl-CoA. 2 Acetyl-CoA <=> CoA + Acetoacetyl-CoA (R00238, EC 2.3.1.16, 2.3.1.9). Catalysed by acetyl-CoA C-acetyltransferase: NLX84_02580; acetyl-CoA acyltransferase: fadA, fadI.
  trans-Anhydromevalonate 5-phosphate <=> Isopentenyl phosphate. trans-Anhydromevalonate 5-phosphate <=> Isopentenyl phosphate + CO2 (R12895, EC 4.1.1.126). Catalysed by flavin prenyltransferase: NLX84_02630.
  2-Phosphoglycolate <=> Glycolate. 2-Phosphoglycolate + H2O <=> Glycolate + Orthophosphate (R01334, EC 3.1.3.18). Catalysed by phosphoglycolate phosphatase: NLX84_23370.
  Hydrogen peroxide <=> Oxygen. 2 Hydrogen peroxide <=> Oxygen + 2 H2O (R00009, EC 1.11.1.6). Catalysed by catalase: katA (NLX84_16995).
  Glycine <=> L-Serine. 5,10-Methylenetetrahydrofolate + Glycine + H2O <=> Tetrahydrofolate + L-Serine (R00945, EC 2.1.2.1). Catalysed by glycine hydroxymethyltransferase: NLX84_18760.
  Hydroxypyruvate <=> D-Glycerate. D-Glycerate + NAD+ <=> Hydroxypyruvate + NADH + H+ (R01388, EC 1.1.1.81). Catalysed by glyoxylate/hydroxypyruvate/2-ketogluconate reductase: ghrB (NLX84_00090); glyoxylate/hydroxypyruvate reductase: ghrA (NLX84_09555).
  Hydroxypyruvate <=> D-Glycerate. D-Glycerate + NADP+ <=> Hydroxypyruvate + NADPH + H+ (R01392, EC 1.1.1.79, 1.1.1.81). Catalysed by glyoxylate/hydroxypyruvate/2-ketogluconate reductase: ghrB; glyoxylate/hydroxypyruvate reductase: ghrA.
  Glycine <=> Ammonia. Glycine + Tetrahydrofolate + NAD+ <=> 5,10-Methylenetetrahydrofolate + Ammonia + CO2 + NADH + H+ (R01221, EC 1.4.1.27). Catalysed by glycine cleavage system P protein (glycine dehydrogenase): gcvP (NLX84_20400); dihydrolipoyl dehydrogenase: lpdA (NLX84_20890), NLX84_24205; glycine cleavage system T protein (aminomethyltransferase): gcvT (NLX84_20410); glycine cleavage system H protein: gcvH (NLX84_20405).
  4-Methoxy-2,2'-bipyrrole-5-carbaldehyde + 2-Undecylpyrrole <=> Undecylprodigiosin. 4-Methoxy-2,2'-bipyrrole-5-carbaldehyde + 2-Undecylpyrrole + ATP <=> Undecylprodigiosin + ADP + Orthophosphate (R11673). Catalysed by prodigiosin/undecylprodigiosin synthetase: NLX84_05495.
  3,4-Dihydroxy-L-phenylalanine <=> 4,5-seco-Dopa. 3,4-Dihydroxy-L-phenylalanine + Oxygen <=> 4,5-seco-Dopa (R08836, EC 1.13.11.-). Catalysed by 4,5-DOPA dioxygenase extradiol: ygiD (NLX84_21735).
  D-Fructose 6-phosphate <=> D-Mannose 6-phosphate. D-Mannose 6-phosphate <=> D-Fructose 6-phosphate (R00772, EC 5.3.1.8). Catalysed by mannose-6-phosphate isomerase: manA (NLX84_11535).
  D-Mannose 6-phosphate <=> D-Mannose 1-phosphate (R01818, EC 5.4.2.8). Catalysed by phosphomannomutase: cpsG (NLX84_07935).
  D-Mannose 1-phosphate <=> GDP-mannose. GTP + D-Mannose 1-phosphate <=> Diphosphate + GDP-mannose (R00885, EC 2.7.7.13). Catalysed by mannose-1-phosphate guanylyltransferase: NLX84_07930, NLX84_07945.
  L-Galactose <=> L-Galactono-1,4-lactone. L-Galactose + NAD+ <=> L-Galactono-1,4-lactone + NADH + H+ (R07675, EC 1.1.1.122). Catalysed by D-threo-aldose 1-dehydrogenase: NLX84_23815.
  Glycine <=> 5-Aminolevulinate. Succinyl-CoA + Glycine <=> 5-Aminolevulinate + CoA + CO2 (R00830, EC 2.3.1.37). Catalysed by 5-aminolevulinate synthase: hemA (NLX84_08980).
  Anthraniloyl-CoA <=> 2-Methylquinolin-4-ol. Anthraniloyl-CoA + 2 Malonyl-CoA <=> 2-Methylquinolin-4-ol + 3 CO2 + 3 CoA (R12049, EC 2.3.1.-). Catalysed by acyl carrier protein: acpP (NLX84_09405), NLX84_16345, NLX84_20060.
  Indoleglycerol phosphate <=> Indole. Indoleglycerol phosphate <=> Indole + D-Glyceraldehyde 3-phosphate (R02340, EC 4.2.1.20). Catalysed by tryptophan synthase alpha chain: trpA; tryptophan synthase beta chain: trpB.
  L-Methionine <=> S-Adenosyl-L-methionine. Orthophosphate + Diphosphate + S-Adenosyl-L-methionine <=> ATP + L-Methionine + H2O (R00177, EC 2.5.1.6). Catalysed by S-adenosylmethionine synthetase: metK (NLX84_20735).
  L-4-Hydroxyphenylglycine + L-Arginine + L-Serine <=> Nocardicin G. 5 ATP + 3 L-4-Hydroxyphenylglycine + L-Arginine + L-Serine + H2O <=> 5 AMP + 5 Diphosphate + Nocardicin G + L-4-Hydroxyphenylglycyl-L-arginine (R10880). Catalysed by MbtH protein: NLX84_01350, NLX84_12455.
  L-Lysine <=> N6-Hydroxy-L-lysine. L-Lysine + Oxygen + NADPH + H+ <=> N6-Hydroxy-L-lysine + NADP+ + H2O (R00448, EC 1.14.13.59). Catalysed by lysine N6-hydroxylase: NLX84_21450.
  Prephenate <=> L-Arogenate. Oxaloacetate + L-Arogenate <=> L-Aspartate + Prephenate (R01731, EC 2.6.1.57). Catalysed by aromatic-amino-acid transaminase: NLX84_15590, NLX84_22600.
  L-Arogenate <=> L-Phenylalanine. L-Arogenate <=> L-Phenylalanine + H2O + CO2 (R00691, EC 4.2.1.51, 4.2.1.91). Catalysed by cyclohexadienyl dehydratase: NLX84_22610; chorismate mutase / prephenate dehydratase: pheA.
  L-Lysine <=> Cadaverine. L-Lysine <=> Cadaverine + CO2 (R00462, EC 4.1.1.18). Catalysed by lysine decarboxylase: cadA (NLX84_19575), NLX84_19595.
  L-Glutamate + L-Cysteine => gamma-L-Glutamyl-L-cysteine. ATP + L-Glutamate + L-Cysteine <=> ADP + Orthophosphate + gamma-L-Glutamyl-L-cysteine (R00894, EC 6.3.2.2). Catalysed by glutamate---cysteine ligase: gshA (NLX84_03920).
  trans,trans-Farnesyl diphosphate <=> di-trans,poly-cis-Undecaprenyl diphosphate. trans,trans-Farnesyl diphosphate + 8 Isopentenyl diphosphate <=> di-trans,poly-cis-Undecaprenyl diphosphate + 8 Diphosphate (R06447, EC 2.5.1.31). Catalysed by undecaprenyl diphosphate synthase: ispU (NLX84_19655).
  trans,trans-Farnesyl diphosphate <=> all-trans-Octaprenyl diphosphate. trans,trans-Farnesyl diphosphate + 5 Isopentenyl diphosphate <=> all-trans-Octaprenyl diphosphate + 5 Diphosphate (R09248, EC 2.5.1.90). Catalysed by octaprenyl-diphosphate synthase: ispB (NLX84_01870).
  Acyl-carrier protein + Malonyl-CoA <=> Malonyl-[acyl-carrier protein]. Malonyl-CoA + Acyl-carrier protein <=> CoA + Malonyl-[acyl-carrier protein] (R01626, EC 2.3.1.39). Catalysed by [acyl-carrier-protein] S-malonyltransferase: fabD (NLX84_09395).
  Acetyl-CoA <=> Malonyl-CoA. ATP + Acetyl-CoA + HCO3- <=> ADP + Orthophosphate + Malonyl-CoA (R00742, EC 6.4.1.2). Catalysed by acetyl-CoA carboxylase carboxyl transferase subunit alpha: accA (NLX84_19600); acetyl-CoA carboxylase carboxyl transferase subunit beta: accD (NLX84_17285); acetyl-CoA carboxylase biotin carboxyl carrier protein: accB (NLX84_22410).
  Acetate <=> Acetyl-CoA. ATP + Acetate + CoA <=> AMP + Diphosphate + Acetyl-CoA (R00235, EC 6.2.1.1). Catalysed by acetyl-CoA synthetase: acs (NLX84_01300).
  Propanoyl-CoA + Acetyl-CoA <=> 2-Methylacetoacetyl-CoA. Propanoyl-CoA + Acetyl-CoA <=> CoA + 2-Methylacetoacetyl-CoA (R00927, EC 2.3.1.16). Catalysed by acetyl-CoA acyltransferase: fadA, fadI.
  cis-beta-D-Glucosyl-2-hydroxycinnamate <=> cis-2-Hydroxycinnamate. cis-beta-D-Glucosyl-2-hydroxycinnamate + H2O <=> cis-2-Hydroxycinnamate + D-Glucose (R04998, EC 3.2.1.21). Catalysed by beta-glucosidase: bglX (NLX84_06750).
  Acetaldehyde <=> Acetate. Acetaldehyde + NADP+ + H2O <=> Acetate + NADPH + H+ (R00711, EC 1.2.1.-). Catalysed by aldehyde dehydrogenase: NLX84_12160.
  Malonyl-CoA <=> Dodecanoyl-[acyl-carrier protein]. Malonyl-CoA + Acetyl-CoA <=> Dodecanoyl-[acyl-carrier protein] (R11671). Catalysed by 3-oxoacyl-[acyl-carrier protein] reductase: NLX84_02775, fabG (NLX84_09400), NLX84_15260, NLX84_19360, NLX84_22555; [acyl-carrier-protein] S-malonyltransferase: fabD.
  L-Aspartate <=> Oxaloacetate. L-Aspartate + 2-Oxoglutarate <=> Oxaloacetate + L-Glutamate (R00355, EC 2.6.1.1). Catalysed by aspartate aminotransferase: NLX84_08615.
  Oxaloacetate <=> Phosphoenolpyruvate. ATP + Oxaloacetate <=> ADP + Phosphoenolpyruvate + CO2 (R00341, EC 4.1.1.49). Catalysed by phosphoenolpyruvate carboxykinase (ATP): pckA (NLX84_10640), pckA (NLX84_23455).
  Phosphoenolpyruvate + Glycerone <=> Pyruvate + Glycerone phosphate (R01012, EC 2.7.1.121). Catalysed by phosphoenolpyruvate---glycerone phosphotransferase subunit DhaK: NLX84_18075, dhaK (NLX84_21715).
  Pyruvate <=> Phosphoenolpyruvate. ATP + Pyruvate <=> ADP + Phosphoenolpyruvate (R00200, EC 2.7.1.40). Catalysed by pyruvate kinase: pyk (NLX84_06575), pykF (NLX84_11155), pyk (NLX84_14015).
  Pyruvate <=> Acetyl-CoA. Pyruvate + CoA + NAD+ <=> Acetyl-CoA + CO2 + NADH + H+ (R00209, EC 1.2.1.104). Catalysed by pyruvate dehydrogenase E1 component: aceE (NLX84_20900); dihydrolipoyl dehydrogenase: lpdA, NLX84_24205; pyruvate dehydrogenase E2 component (dihydrolipoyllysine-residue acetyltransferase): aceF (NLX84_20895).
  Pyruvate <=> Acetyl-CoA. 2 Reduced ferredoxin + Acetyl-CoA + CO2 + 2 H+ <=> 2 Oxidized ferredoxin + Pyruvate + CoA (R01196, EC 1.2.7.1). Catalysed by pyruvate-ferredoxin/flavodoxin oxidoreductase: nifJ (NLX84_13110).
  4-Coumarate <=> 4-Hydroxystyrene. 4-Coumarate <=> 4-Hydroxystyrene + CO2 (R02952, EC 4.1.1.102). Catalysed by flavin prenyltransferase: NLX84_02630.
  Sinapyl alcohol <=> Syringyl lignin (R03919, EC 1.11.1.21). Catalysed by catalase-peroxidase: katG (NLX84_16200).
  L-Tyrosine <=> 3-(4-Hydroxyphenyl)pyruvate. L-Tyrosine + 2-Oxoglutarate <=> 3-(4-Hydroxyphenyl)pyruvate + L-Glutamate (R00734, EC 2.6.1.1, 2.6.1.57, 2.6.1.9). Catalysed by aspartate aminotransferase: NLX84_08615; histidinol-phosphate aminotransferase: hisC; aromatic-amino-acid transaminase: NLX84_15590, NLX84_22600.
  Coniferyl alcohol <=> Guaiacyl lignin (R02596, EC 1.11.1.21). Catalysed by catalase-peroxidase: katG.
  4-Coumaryl alcohol <=> p-Hydroxyphenyl lignin (R04007, EC 1.11.1.21). Catalysed by catalase-peroxidase: katG.
  Dimethylallyl diphosphate <=> tRNA containing 6-isopentenyladenosine. Dimethylallyl diphosphate + tRNA adenine <=> Diphosphate + tRNA containing 6-isopentenyladenosine (R01122, EC 2.5.1.75). Catalysed by tRNA dimethylallyltransferase: miaA (NLX84_01650).
  Dimethylallyl diphosphate <=> 1-Hydroxy-2-methyl-2-butenyl 4-diphosphate. Dimethylallyl diphosphate + 2 Oxidized ferredoxin + H2O <=> 1-Hydroxy-2-methyl-2-butenyl 4-diphosphate + 2 Reduced ferredoxin + 2 H+ (R08210, EC 1.17.7.4). Catalysed by 4-hydroxy-3-methylbut-2-en-1-yl diphosphate reductase: ispH.
  Menaquinone <=> Menaquinol. Menaquinone + H+ + NADH <=> Menaquinol + NAD+ (R02964, EC 1.6.5.2). Catalysed by NAD(P)H dehydrogenase (quinone): NLX84_04570; NAD(P)H dehydrogenase (quinone): NLX84_05655, wrbA (NLX84_08905).
  Isochorismate <=> (2S,3S)-2,3-Dihydro-2,3-dihydroxybenzoate. Isochorismate + H2O <=> (2S,3S)-2,3-Dihydro-2,3-dihydroxybenzoate + Pyruvate (R03037, EC 3.3.2.1). Catalysed by bifunctional isochorismate lyase / aryl carrier protein: NLX84_01380.
  (2S,3S)-2,3-Dihydro-2,3-dihydroxybenzoate <=> 2,3-Dihydroxybenzoate. (2S,3S)-2,3-Dihydro-2,3-dihydroxybenzoate + NAD+ <=> 2,3-Dihydroxybenzoate + NADH + H+ (R01505, EC 1.3.1.28). Catalysed by 2,3-dihydro-2,3-dihydroxybenzoate dehydrogenase: dhbA (NLX84_16085).
  2,3-Dihydroxybenzoate <=> Enterochelin. 6 ATP + 3 2,3-Dihydroxybenzoate + 3 L-Serine <=> Enterochelin + 6 AMP + 6 Diphosphate (R07644, EC 6.3.2.14). Catalysed by bifunctional isochorismate lyase / aryl carrier protein: NLX84_01380; enterobactin synthetase component D / holo-[acyl-carrier protein] synthase: NLX84_16095; L-serine---[L-seryl-carrier protein] ligase: NLX84_01310, NLX84_01355.
  Phylloquinol <=> Phylloquinone. Phylloquinone + NADH + H+ <=> Phylloquinol + NAD+ (R03816, EC 1.6.5.2). Catalysed by NAD(P)H dehydrogenase (quinone): NLX84_04570; NAD(P)H dehydrogenase (quinone): NLX84_05655, wrbA.
  (S)-2-Acetolactate <=> (R)-Acetoin. (S)-2-Acetolactate <=> (R)-Acetoin + CO2 (R02948, EC 4.1.1.5). Catalysed by acetolactate decarboxylase: budA (NLX84_17840).
  L-Valine <=> 3-Methyl-2-oxobutanoic acid. L-Valine + Pyruvate <=> 3-Methyl-2-oxobutanoic acid + L-Alanine (R01215, EC 2.6.1.66). Catalysed by valine--pyruvate aminotransferase: NLX84_00075; alanine-synthesizing transaminase: NLX84_17145.
  2-Oxoglutarate <=> Succinyl-CoA. 2-Oxoglutarate + CoA + NAD+ <=> Succinyl-CoA + CO2 + NADH + H+ (R08549, EC 1.2.1.105). Catalysed by 2-oxoglutarate dehydrogenase E1 component: sucA (NLX84_06120); dihydrolipoyl dehydrogenase: lpdA, NLX84_24205; 2-oxoglutarate dehydrogenase E2 component (dihydrolipoamide succinyltransferase): odhB (NLX84_06125).
  L-Glutamate <=> 2-Oxoglutarate. 2 L-Glutamate + NADP+ <=> L-Glutamine + 2-Oxoglutarate + NADPH + H+ (R00114, EC 1.4.1.13). Catalysed by glutamate synthase (NADPH) small chain: NLX84_22050.
  L-Glutamate <=> L-Glutamyl 5-phosphate. ATP + L-Glutamate <=> ADP + L-Glutamyl 5-phosphate (R00239, EC 2.7.2.11). Catalysed by glutamate 5-kinase: proB (NLX84_04310).
  L-Glutamate <=> N-Acetyl-L-glutamate. Acetyl-CoA + L-Glutamate <=> CoA + N-Acetyl-L-glutamate (R00259, EC 2.3.1.1). Catalysed by amino-acid N-acetyltransferase: argA (NLX84_19815).
  N-Acetyl-L-glutamate <=> N-Acetyl-L-glutamate 5-phosphate. ATP + N-Acetyl-L-glutamate <=> ADP + N-Acetyl-L-glutamate 5-phosphate (R02649, EC 2.7.2.8). Catalysed by acetylglutamate kinase: argB (NLX84_24225).
  L-Glutamate + L-Aspartate 4-semialdehyde <=> 2-Oxoglutarate + L-2,4-Diaminobutanoate (R06977, EC 2.6.1.76). Catalysed by diaminobutyrate-2-oxoglutarate transaminase: NLX84_12270.
  Links L-2,4-Diaminobutanoate and 1,3-Diaminopropane. L-2,4-Diaminobutanoate <=> 1,3-Diaminopropane + CO2 (R07650, EC 4.1.1.86). Catalysed by L-2,4-diaminobutyrate decarboxylase: NLX84_12265.
  Uroporphyrinogen I <=> Coproporphyrinogen I. Uroporphyrinogen I <=> Coproporphyrinogen I + 4 CO2 (R04972, EC 4.1.1.37). Catalysed by uroporphyrinogen decarboxylase: hemE.
  Heme <=> Heme O. Heme + H2O + trans,trans-Farnesyl diphosphate <=> Heme O + Diphosphate (R07411, EC 2.5.1.141). Catalysed by heme o synthase: cyoE (NLX84_05050).
  3-Phospho-D-glycerate <=> 3-Phospho-D-glyceroyl phosphate. ATP + 3-Phospho-D-glycerate <=> ADP + 3-Phospho-D-glyceroyl phosphate (R01512, EC 2.7.2.3). Catalysed by phosphoglycerate kinase: pgk (NLX84_20585).
  3-Phospho-D-glycerate <=> 3-Phosphonooxypyruvate. 3-Phospho-D-glycerate + NAD+ <=> 3-Phosphonooxypyruvate + NADH + H+ (R01513, EC 1.1.1.95). Catalysed by D-3-phosphoglycerate dehydrogenase / 2-oxoglutarate reductase: serA (NLX84_20450).
  L-Serine <=> Pyruvate. L-Serine <=> Pyruvate + Ammonia (R00220, EC 4.3.1.17, 4.3.1.19). Catalysed by L-serine dehydratase: NLX84_08175, sdaA (NLX84_14240); threonine dehydratase: NLX84_00035, ilvA (NLX84_24080).
  L-Serine <=> O-Phospho-L-serine. O-Phospho-L-serine + H2O <=> L-Serine + Orthophosphate (R00582, EC 3.1.3.3). Catalysed by phosphoserine phosphatase: serB (NLX84_03020).
  L-Serine <=> L-Cysteine. L-Serine + Hydrogen sulfide <=> L-Cysteine + H2O (R00891, EC 4.2.1.22). Catalysed by cystathionine beta-synthase: NLX84_08100.
  L-Serine <=> L-Cystathionine. L-Serine + L-Homocysteine <=> L-Cystathionine + H2O (R01290, EC 4.2.1.22). Catalysed by cystathionine beta-synthase: NLX84_08100.
  L-Cystathionine <=> L-Cysteine. L-Cystathionine + H2O <=> L-Cysteine + Ammonia + 2-Oxobutanoate (R01001, EC 4.4.1.1). Catalysed by cystathionine gamma-lyase: NLX84_08095.
  L-Cystathionine <=> L-Homocysteine. L-Cystathionine + H2O <=> L-Homocysteine + Ammonia + Pyruvate (R01286, EC 4.4.1.13). Catalysed by cysteine-S-conjugate beta-lyase: metC (NLX84_21565); cysteine-S-conjugate beta-lyase: NLX84_11495, NLX84_14130, NLX84_23170.
  L-Homocysteine <=> L-Methionine. 5-Methyltetrahydrofolate + L-Homocysteine <=> Tetrahydrofolate + L-Methionine (R00946, EC 2.1.1.13). Catalysed by 5-methyltetrahydrofolate--homocysteine methyltransferase: metH (NLX84_22820).
  2-(2'-Methylthio)ethylmalic acid <=> 3-(2'-Methylthio)ethylmalic acid (R08620, EC 4.2.1.170). Catalysed by 3-isopropylmalate/(R)-2-methylmalate dehydratase large subunit: leuC.
  2-Oxo-5-methylthiopentanoic acid <=> Homomethionine. 2-Oxo-5-methylthiopentanoic acid + L-Amino acid <=> Homomethionine + 2-Oxo acid (R08622, EC 2.6.1.-). Catalysed by branched-chain amino acid aminotransferase: NLX84_24090.
  L-Homocysteine <=> L-Methionine. 5-Methyltetrahydropteroyltri-L-glutamate + L-Homocysteine <=> Tetrahydropteroyltri-L-glutamate + L-Methionine (R04405, EC 2.1.1.14). Catalysed by 5-methyltetrahydropteroyltriglutamate--homocysteine methyltransferase: metE (NLX84_00935), NLX84_20550.
  L-Homocysteine <=> L-Methionine. S-Methyl-L-methionine + L-Homocysteine <=> 2 L-Methionine (R11063, EC 2.1.1.10). Catalysed by homocysteine S-methyltransferase: mmuM (NLX84_18020).
  D-Glycerate <=> 2-Phospho-D-glycerate. D-Glycerate + ATP <=> 2-Phospho-D-glycerate + ADP (R08572, EC 2.7.1.165). Catalysed by glycerate 2-kinase: NLX84_05350.
  2-Phospho-D-glycerate <=> Phosphoenolpyruvate. 2-Phospho-D-glycerate <=> Phosphoenolpyruvate + H2O (R00658, EC 4.2.1.11). Catalysed by enolase 1/2/3: eno (NLX84_03655), eno (NLX84_12285).
  2-Phospho-D-glycerate <=> 3-Phospho-D-glycerate (R01518, EC 5.4.2.11, 5.4.2.12). Catalysed by 2,3-bisphosphoglycerate-dependent phosphoglycerate mutase: gpmA (NLX84_06280); 2,3-bisphosphoglycerate-independent phosphoglycerate mutase: gpmM (NLX84_24425); 2,3-bisphosphoglycerate-dependent phosphoglycerate mutase: gpmB (NLX84_03085).
  Ammonia <=> L-Glutamine. L-Glutamine + H2O <=> L-Glutamate + Ammonia (R00256, EC 3.5.1.2, 6.3.5.5). Catalysed by glutaminase: glsB (NLX84_21030); carbamoyl-phosphate synthase large subunit: carB; carbamoyl-phosphate synthase small subunit: carA.
  L-Proline <=> (S)-1-Pyrroline-5-carboxylate. L-Proline + NAD+ <=> (S)-1-Pyrroline-5-carboxylate + NADH + H+ (R01248, EC 1.5.1.2). Catalysed by pyrroline-5-carboxylate reductase: proC (NLX84_20995).
  L-Proline <=> (S)-1-Pyrroline-5-carboxylate. L-Proline + NADP+ <=> (S)-1-Pyrroline-5-carboxylate + NADPH + H+ (R01251, EC 1.5.1.2). Catalysed by pyrroline-5-carboxylate reductase: proC.
  L-Proline <=> (S)-1-Pyrroline-5-carboxylate. L-Proline + Quinone <=> (S)-1-Pyrroline-5-carboxylate + Hydroquinone (R01253, EC 1.5.5.2). Catalysed by RHH-type transcriptional regulator, proline utilization regulon repressor / proline dehydrogenase / delta 1-pyrroline-5-carboxylate dehydrogenase: putA (NLX84_14725).
  ATP + Glycerol <=> ADP + sn-Glycerol 3-phosphate (R00847, EC 2.7.1.30). Catalysed by glycerol kinase: NLX84_13365, glpK (NLX84_24315).
  Links Glycerol and Glycerone. Glycerol + NAD+ <=> Glycerone + NADH + H+ (R01034, EC 1.1.1.6). Catalysed by glycerol dehydrogenase: NLX84_21720.
  Phosphatidate <=> CDP-diacylglycerol. CDP-diacylglycerol + H2O <=> CMP + Phosphatidate (R01797, EC 3.6.1.26). Catalysed by CDP-diacylglycerol pyrophosphatase: NLX84_06775, NLX84_22340, NLX84_24030.
  CDP-diacylglycerol <=> Phosphatidylserine. CDP-diacylglycerol + L-Serine <=> CMP + Phosphatidylserine (R01800, EC 2.7.8.8). Catalysed by CDP-diacylglycerol---serine O-phosphatidyltransferase: pssA (NLX84_19470).
  Phosphatidate <=> CDP-diacylglycerol. CTP + Phosphatidate <=> Diphosphate + CDP-diacylglycerol (R01799, EC 2.7.7.41). Catalysed by phosphatidate cytidylyltransferase: cdsA (NLX84_19650).
  Phosphatidate <=> 1-Acyl-sn-glycerol 3-phosphate. Phosphatidate + CoA <=> 1-Acyl-sn-glycerol 3-phosphate + Acyl-CoA (R02241, EC 2.3.1.51). Catalysed by 1-acyl-sn-glycerol-3-phosphate acyltransferase: NLX84_21645.
  Phosphatidylcholine <=> 1,2-Diacyl-sn-glycerol. Phosphatidylcholine + H2O <=> 1,2-Diacyl-sn-glycerol + Choline phosphate (R01312, EC 3.1.4.3). Catalysed by phospholipase C: NLX84_21495.
